# Cardiolipin Biosynthesis CL(11:0/i-12:0/23:0/23:0) (SMP0186835)

Organism: Homo sapiens
Category: Metabolite Pathway / Metabolic

## Summary
Cardiolipin (CL) is an important component of the inner mitochondrial membrane where it constitutes about 20% of the total lipid composition. It is essential for the optimal function of numerous enzymes that are involved in mitochondrial energy metabolism (Wikipedia). Cardiolipin biosynthesis occurs mainly in the mitochondria, but there also exists an alternative synthesis route for CDP-diacylglycerol that takes place in the endoplasmic reticulum. This second route may supplement this pathway. All membrane-localized enzymes are coloured dark green in the image. First, dihydroxyacetone phosphate (or glycerone phosphate) from glycolysis is used by the cytosolic enzyme glycerol-3-phosphate dehydrogenase [NAD(+)] to synthesize sn-glycerol 3-phosphate. Second, the mitochondrial outer membrane enzyme glycerol-3-phosphate acyltransferase esterifies an acyl-group to the sn-1 position of sn-glycerol 3-phosphate to form 1-acyl-sn-glycerol 3-phosphate (lysophosphatidic acid or LPA). Third, the enzyme 1-acyl-sn-glycerol-3-phosphate acyltransferase converts LPA into phosphatidic acid (PA or 1,2-diacyl-sn-glycerol 3-phosphate) by esterifying an acyl-group to the sn-2 position of the glycerol backbone. PA is then transferred to the inner mitochondrial membrane to continue cardiolipin synthesis. Fourth, magnesium-dependent phosphatidate cytidylyltransferase catalyzes the conversion of PA into CDP-diacylglycerol. Fifth, CDP-diacylglycerol--glycerol-3-phosphate 3-phosphatidyltransferase synthesizes phosphatidylglycerophosphate (PGP). Sixth, phosphatidylglycerophosphatase and protein-tyrosine phosphatase dephosphorylates PGP to form phosphatidylglycerol (PG). Last, cardiolipin synthase catalyzes the synthesis of cardiolipin by transferring a phosphatidyl group from a second CDP-diacylglycerol to PG. It requires a divalent metal cation cofactor.

## References
PMID 16678169, PMID 21173190, PMID 22409430, PMID 16460752, PMID 24549054, PMID 7772607, PMID 14702039, PMID 17974005